Pathway: Metabolic pathways - Phyllobacterium pellucidum (part 1 of 4)
KEGG pathway pped01100
Organism: Phyllobacterium pellucidum (Prokaryotes > Bacteria > Alphaproteobacteria > Phyllobacterium)
Derived from the reference map by orthology, which does not show that the pathway is active here.
Only part of this genome's gene assignments is listed here.
Class: Pathway map

Fatty acid biosynthesis, elongation (module M00083, complete in this genome):
(1) Acetyl-[acyl-carrier protein] + Malonyl-[acyl-carrier protein] <=> Acetoacetyl-[acp]. Acetyl-[acyl-carrier protein] + Malonyl-[acyl-carrier protein] <=> Acetoacetyl-[acp] + CO2 + Acyl-carrier protein (R04355, EC 2.3.1.179, 2.3.1.41). Catalysed by 3-oxoacyl-[acyl-carrier-protein] synthase I: fabB (LLE51_005105); 3-oxoacyl-[acyl-carrier-protein] synthase II: LLE51_013755.
(2) Acetoacetyl-[acp] <=> (3R)-3-Hydroxybutanoyl-[acyl-carrier protein]. (3R)-3-Hydroxybutanoyl-[acyl-carrier protein] + NADP+ <=> Acetoacetyl-[acp] + NADPH + H+ (R04533, EC 1.1.1.100). Catalysed by 3-oxoacyl-[acyl-carrier protein] reductase: LLE51_003170, LLE51_003205, fabG (LLE51_008765).
(3) (3R)-3-Hydroxybutanoyl-[acyl-carrier protein] <=> But-2-enoyl-[acyl-carrier protein]. (3R)-3-Hydroxybutanoyl-[acyl-carrier protein] <=> But-2-enoyl-[acyl-carrier protein] + H2O (R04428, EC 4.2.1.59). Catalysed by 3-hydroxyacyl-[acyl-carrier protein] dehydratase / trans-2-decenoyl-[acyl-carrier protein] isomerase: fabA (LLE51_005110).
(4) But-2-enoyl-[acyl-carrier protein] <=> Butyryl-[acp]. Butyryl-[acp] + NAD+ <=> But-2-enoyl-[acyl-carrier protein] + NADH + H+ (R04429, EC 1.3.1.9). Catalysed by enoyl-[acyl-carrier protein] reductase I: fabI (LLE51_005100), fabI (LLE51_007205). Alternatively: Butyryl-[acp] + NADP+ <=> But-2-enoyl-[acyl-carrier protein] + NADPH + H+ (R04430, EC 1.3.1.10). Catalysed by enoyl-[acyl-carrier protein] reductase I: fabI.
(5) Butyryl-[acp] + Malonyl-[acyl-carrier protein] <=> 3-Oxohexanoyl-[acp]. Butyryl-[acp] + Malonyl-[acyl-carrier protein] <=> 3-Oxohexanoyl-[acp] + CO2 + Acyl-carrier protein (R04952, EC 2.3.1.179, 2.3.1.41). Catalysed by 3-oxoacyl-[acyl-carrier-protein] synthase I: fabB; 3-oxoacyl-[acyl-carrier-protein] synthase II: LLE51_013755.
(6) 3-Oxohexanoyl-[acp] <=> (3R)-3-Hydroxyhexanoyl-[acyl-carrier protein]. (3R)-3-Hydroxyhexanoyl-[acyl-carrier protein] + NADP+ <=> 3-Oxohexanoyl-[acp] + NADPH + H+ (R04953, EC 1.1.1.100). Catalysed by 3-oxoacyl-[acyl-carrier protein] reductase: LLE51_003170, LLE51_003205, fabG.
(7) (3R)-3-Hydroxyhexanoyl-[acyl-carrier protein] <=> trans-Hex-2-enoyl-[acp]. (3R)-3-Hydroxyhexanoyl-[acyl-carrier protein] <=> trans-Hex-2-enoyl-[acp] + H2O (R04954, EC 4.2.1.59). Catalysed by 3-hydroxyacyl-[acyl-carrier protein] dehydratase / trans-2-decenoyl-[acyl-carrier protein] isomerase: fabA.
(8) trans-Hex-2-enoyl-[acp] <=> Hexanoyl-[acp]. Hexanoyl-[acp] + NAD+ <=> trans-Hex-2-enoyl-[acp] + NADH + H+ (R04955, EC 1.3.1.9). Catalysed by enoyl-[acyl-carrier protein] reductase I: fabI. Alternatively: Hexanoyl-[acp] + NADP+ <=> trans-Hex-2-enoyl-[acp] + NADPH + H+ (R04956, EC 1.3.1.10). Catalysed by enoyl-[acyl-carrier protein] reductase I: fabI.
(9) Hexanoyl-[acp] + Malonyl-[acyl-carrier protein] <=> 3-Oxooctanoyl-[acp]. Hexanoyl-[acp] + Malonyl-[acyl-carrier protein] <=> 3-Oxooctanoyl-[acp] + CO2 + Acyl-carrier protein (R04957, EC 2.3.1.179, 2.3.1.41). Catalysed by 3-oxoacyl-[acyl-carrier-protein] synthase I: fabB; 3-oxoacyl-[acyl-carrier-protein] synthase II: LLE51_013755.
(10) 3-Oxooctanoyl-[acp] <=> (3R)-3-Hydroxyoctanoyl-[acyl-carrier protein]. (3R)-3-Hydroxyoctanoyl-[acyl-carrier protein] + NADP+ <=> 3-Oxooctanoyl-[acp] + NADPH + H+ (R04536, EC 1.1.1.100). Catalysed by 3-oxoacyl-[acyl-carrier protein] reductase: LLE51_003170, LLE51_003205, fabG.
(11) (3R)-3-Hydroxyoctanoyl-[acyl-carrier protein] <=> trans-Oct-2-enoyl-[acp]. (3R)-3-Hydroxyoctanoyl-[acyl-carrier protein] <=> trans-Oct-2-enoyl-[acp] + H2O (R04537, EC 4.2.1.59). Catalysed by 3-hydroxyacyl-[acyl-carrier protein] dehydratase / trans-2-decenoyl-[acyl-carrier protein] isomerase: fabA.
(12) trans-Oct-2-enoyl-[acp] <=> Octanoyl-[acp]. Octanoyl-[acp] + NAD+ <=> trans-Oct-2-enoyl-[acp] + NADH + H+ (R04958, EC 1.3.1.9). Catalysed by enoyl-[acyl-carrier protein] reductase I: fabI. Alternatively: Octanoyl-[acp] + NADP+ <=> trans-Oct-2-enoyl-[acp] + NADPH + H+ (R04959, EC 1.3.1.10). Catalysed by enoyl-[acyl-carrier protein] reductase I: fabI.
(13) Octanoyl-[acp] + Malonyl-[acyl-carrier protein] <=> 3-Oxodecanoyl-[acp]. Octanoyl-[acp] + Malonyl-[acyl-carrier protein] <=> 3-Oxodecanoyl-[acp] + CO2 + Acyl-carrier protein (R04960, EC 2.3.1.179, 2.3.1.41). Catalysed by 3-oxoacyl-[acyl-carrier-protein] synthase I: fabB; 3-oxoacyl-[acyl-carrier-protein] synthase II: LLE51_013755.
(14) 3-Oxodecanoyl-[acp] <=> (3R)-3-Hydroxydecanoyl-[acyl-carrier protein]. (3R)-3-Hydroxydecanoyl-[acyl-carrier protein] + NADP+ <=> 3-Oxodecanoyl-[acp] + NADPH (R04534, EC 1.1.1.100). Catalysed by 3-oxoacyl-[acyl-carrier protein] reductase: LLE51_003170, LLE51_003205, fabG.
(15) (3R)-3-Hydroxydecanoyl-[acyl-carrier protein] <=> trans-Dec-2-enoyl-[acp]. (3R)-3-Hydroxydecanoyl-[acyl-carrier protein] <=> trans-Dec-2-enoyl-[acp] + H2O (R04535, EC 4.2.1.59). Catalysed by 3-hydroxyacyl-[acyl-carrier protein] dehydratase / trans-2-decenoyl-[acyl-carrier protein] isomerase: fabA.
(16) trans-Dec-2-enoyl-[acp] <=> Decanoyl-[acp]. Decanoyl-[acp] + NAD+ <=> trans-Dec-2-enoyl-[acp] + NADH + H+ (R04961, EC 1.3.1.9). Catalysed by enoyl-[acyl-carrier protein] reductase I: fabI. Alternatively: Decanoyl-[acp] + NADP+ <=> trans-Dec-2-enoyl-[acp] + NADPH + H+ (R04962, EC 1.3.1.10). Catalysed by enoyl-[acyl-carrier protein] reductase I: fabI.
(17) Decanoyl-[acp] + Malonyl-[acyl-carrier protein] <=> 3-Oxododecanoyl-[acp]. Decanoyl-[acp] + Malonyl-[acyl-carrier protein] <=> 3-Oxododecanoyl-[acp] + CO2 + Acyl-carrier protein (R04963, EC 2.3.1.179, 2.3.1.41). Catalysed by 3-oxoacyl-[acyl-carrier-protein] synthase I: fabB; 3-oxoacyl-[acyl-carrier-protein] synthase II: LLE51_013755.
(18) 3-Oxododecanoyl-[acp] <=> (3R)-3-Hydroxydodecanoyl-[acyl-carrier protein]. (3R)-3-Hydroxydodecanoyl-[acyl-carrier protein] + NADP+ <=> 3-Oxododecanoyl-[acp] + NADPH + H+ (R04964, EC 1.1.1.100). Catalysed by 3-oxoacyl-[acyl-carrier protein] reductase: LLE51_003170, LLE51_003205, fabG.
(19) (3R)-3-Hydroxydodecanoyl-[acyl-carrier protein] <=> trans-Dodec-2-enoyl-[acp]. (3R)-3-Hydroxydodecanoyl-[acyl-carrier protein] <=> trans-Dodec-2-enoyl-[acp] + H2O (R04965, EC 4.2.1.59). Catalysed by 3-hydroxyacyl-[acyl-carrier protein] dehydratase / trans-2-decenoyl-[acyl-carrier protein] isomerase: fabA.
(20) trans-Dodec-2-enoyl-[acp] <=> Dodecanoyl-[acyl-carrier protein]. Dodecanoyl-[acyl-carrier protein] + NAD+ <=> trans-Dodec-2-enoyl-[acp] + NADH + H+ (R04724, EC 1.3.1.9). Catalysed by enoyl-[acyl-carrier protein] reductase I: fabI. Alternatively: Dodecanoyl-[acyl-carrier protein] + NADP+ <=> trans-Dodec-2-enoyl-[acp] + NADPH + H+ (R04725, EC 1.3.1.10). Catalysed by enoyl-[acyl-carrier protein] reductase I: fabI.
(21) Dodecanoyl-[acyl-carrier protein] + Malonyl-[acyl-carrier protein] <=> 3-Oxotetradecanoyl-[acp]. Dodecanoyl-[acyl-carrier protein] + Malonyl-[acyl-carrier protein] <=> 3-Oxotetradecanoyl-[acp] + CO2 + Acyl-carrier protein (R04726, EC 2.3.1.179, 2.3.1.41). Catalysed by 3-oxoacyl-[acyl-carrier-protein] synthase I: fabB; 3-oxoacyl-[acyl-carrier-protein] synthase II: LLE51_013755.
(22) 3-Oxotetradecanoyl-[acp] <=> (3R)-3-Hydroxytetradecanoyl-[acyl-carrier protein]. (3R)-3-Hydroxytetradecanoyl-[acyl-carrier protein] + NADP+ <=> 3-Oxotetradecanoyl-[acp] + NADPH + H+ (R04566, EC 1.1.1.100). Catalysed by 3-oxoacyl-[acyl-carrier protein] reductase: LLE51_003170, LLE51_003205, fabG.
(23) (3R)-3-Hydroxytetradecanoyl-[acyl-carrier protein] <=> trans-Tetradec-2-enoyl-[acp]. (3R)-3-Hydroxytetradecanoyl-[acyl-carrier protein] <=> trans-Tetradec-2-enoyl-[acp] + H2O (R04568, EC 4.2.1.59). Catalysed by 3-hydroxyacyl-[acyl-carrier protein] dehydratase / trans-2-decenoyl-[acyl-carrier protein] isomerase: fabA.
(24) trans-Tetradec-2-enoyl-[acp] <=> Tetradecanoyl-[acp]. Tetradecanoyl-[acp] + NAD+ <=> trans-Tetradec-2-enoyl-[acp] + NADH + H+ (R04966, EC 1.3.1.9). Catalysed by enoyl-[acyl-carrier protein] reductase I: fabI. Alternatively: Tetradecanoyl-[acp] + NADP+ <=> trans-Tetradec-2-enoyl-[acp] + NADPH + H+ (R04967, EC 1.3.1.10). Catalysed by enoyl-[acyl-carrier protein] reductase I: fabI.
(25) Tetradecanoyl-[acp] + Malonyl-[acyl-carrier protein] <=> 3-Oxohexadecanoyl-[acp]. Tetradecanoyl-[acp] + Malonyl-[acyl-carrier protein] <=> 3-Oxohexadecanoyl-[acp] + CO2 + Acyl-carrier protein (R04968, EC 2.3.1.179, 2.3.1.41). Catalysed by 3-oxoacyl-[acyl-carrier-protein] synthase I: fabB; 3-oxoacyl-[acyl-carrier-protein] synthase II: LLE51_013755.
(26) 3-Oxohexadecanoyl-[acp] <=> (3R)-3-Hydroxypalmitoyl-[acyl-carrier protein]. (3R)-3-Hydroxypalmitoyl-[acyl-carrier protein] + NADP+ <=> 3-Oxohexadecanoyl-[acp] + NADPH + H+ (R04543, EC 1.1.1.100). Catalysed by 3-oxoacyl-[acyl-carrier protein] reductase: LLE51_003170, LLE51_003205, fabG.
(27) (3R)-3-Hydroxypalmitoyl-[acyl-carrier protein] <=> trans-Hexadec-2-enoyl-[acp]. (3R)-3-Hydroxypalmitoyl-[acyl-carrier protein] <=> trans-Hexadec-2-enoyl-[acp] + H2O (R04544, EC 4.2.1.59). Catalysed by 3-hydroxyacyl-[acyl-carrier protein] dehydratase / trans-2-decenoyl-[acyl-carrier protein] isomerase: fabA.
(28) trans-Hexadec-2-enoyl-[acp] <=> Hexadecanoyl-[acp]. Hexadecanoyl-[acp] + NAD+ <=> trans-Hexadec-2-enoyl-[acp] + NADH + H+ (R04969, EC 1.3.1.9). Catalysed by enoyl-[acyl-carrier protein] reductase I: fabI. Alternatively: Hexadecanoyl-[acp] + NADP+ <=> trans-Hexadec-2-enoyl-[acp] + NADPH + H+ (R04970, EC 1.3.1.10). Catalysed by enoyl-[acyl-carrier protein] reductase I: fabI.

Valine/isoleucine biosynthesis, pyruvate => valine / 2-oxobutanoate => isoleucine (module M00019, complete in this genome):
(1) Pyruvate <=> (S)-2-Acetolactate. (S)-2-Acetolactate + CO2 <=> 2 Pyruvate (R00226, EC 2.2.1.6). Catalysed by acetolactate synthase I/III small subunit: ilvN (LLE51_014290).
(2) (S)-2-Acetolactate <=> 3-Hydroxy-3-methyl-2-oxobutanoic acid (R05071, EC 1.1.1.86). Catalysed by ketol-acid reductoisomerase: ilvC (LLE51_014240).
(3) 3-Hydroxy-3-methyl-2-oxobutanoic acid => (R)-2,3-Dihydroxy-3-methylbutanoate. (R)-2,3-Dihydroxy-3-methylbutanoate + NADP+ <=> 3-Hydroxy-3-methyl-2-oxobutanoic acid + NADPH + H+ (R04440, EC 1.1.1.86). Catalysed by ketol-acid reductoisomerase: ilvC.
* Alternative to steps 2-3: (S)-2-Acetolactate => (R)-2,3-Dihydroxy-3-methylbutanoate. (R)-2,3-Dihydroxy-3-methylbutanoate + NADP+ <=> (S)-2-Acetolactate + NADPH + H+ (R04439, EC 1.1.1.86). Catalysed by ketol-acid reductoisomerase: ilvC.
(4) (R)-2,3-Dihydroxy-3-methylbutanoate <=> 3-Methyl-2-oxobutanoic acid. (R)-2,3-Dihydroxy-3-methylbutanoate <=> 3-Methyl-2-oxobutanoic acid + H2O (R04441, EC 4.2.1.9). Catalysed by dihydroxy-acid dehydratase: ilvD (LLE51_003435), ilvD (LLE51_005460).
(5) 3-Methyl-2-oxobutanoic acid <=> L-Valine. Reaction R01214.
(6) New starting compound: 2-Oxobutanoate <=> (S)-2-Aceto-2-hydroxybutanoate. Pyruvate + 2-Oxobutanoate <=> (S)-2-Aceto-2-hydroxybutanoate + CO2 (R08648, EC 2.2.1.6). Catalysed by acetolactate synthase I/III small subunit: ilvN.
(7) (S)-2-Aceto-2-hydroxybutanoate <=> (R)-3-Hydroxy-3-methyl-2-oxopentanoate (R05069, EC 1.1.1.86). Catalysed by ketol-acid reductoisomerase: ilvC.
(8) (R)-3-Hydroxy-3-methyl-2-oxopentanoate => (R)-2,3-Dihydroxy-3-methylpentanoate. (R)-2,3-Dihydroxy-3-methylpentanoate + NADP+ <=> (R)-3-Hydroxy-3-methyl-2-oxopentanoate + NADPH + H+ (R05068, EC 1.1.1.86). Catalysed by ketol-acid reductoisomerase: ilvC.
(9) (R)-2,3-Dihydroxy-3-methylpentanoate <=> (S)-3-Methyl-2-oxopentanoic acid. (R)-2,3-Dihydroxy-3-methylpentanoate <=> (S)-3-Methyl-2-oxopentanoic acid + H2O (R05070, EC 4.2.1.9). Catalysed by dihydroxy-acid dehydratase: ilvD.
(10) (S)-3-Methyl-2-oxopentanoic acid <=> L-Isoleucine. Reaction R02199.

De novo purine biosynthesis, PRPP + glutamine => IMP (module M00048, complete in this genome):
(1) 5-Phospho-alpha-D-ribose 1-diphosphate + L-Glutamine <=> 5-Phosphoribosylamine. 5-Phosphoribosylamine + Diphosphate + L-Glutamate <=> L-Glutamine + 5-Phospho-alpha-D-ribose 1-diphosphate + H2O (R01072, EC 2.4.2.14). Catalysed by amidophosphoribosyltransferase: purF (LLE51_008710).
(2) 5-Phosphoribosylamine <=> 5'-Phosphoribosylglycinamide. ATP + 5-Phosphoribosylamine + Glycine <=> ADP + Orthophosphate + 5'-Phosphoribosylglycinamide (R04144, EC 6.3.4.13). Catalysed by phosphoribosylamine---glycine ligase: purD (LLE51_007165).
(3) 5'-Phosphoribosylglycinamide <=> 5'-Phosphoribosyl-N-formylglycinamide. 10-Formyltetrahydrofolate + 5'-Phosphoribosylglycinamide <=> Tetrahydrofolate + 5'-Phosphoribosyl-N-formylglycinamide (R04325, EC 2.1.2.2). Catalysed by phosphoribosylglycinamide formyltransferase 1: purN (LLE51_008955).
(4) 5'-Phosphoribosyl-N-formylglycinamide <=> 2-(Formamido)-N1-(5'-phosphoribosyl)acetamidine. ATP + 5'-Phosphoribosyl-N-formylglycinamide + L-Glutamine + H2O <=> ADP + Orthophosphate + 2-(Formamido)-N1-(5'-phosphoribosyl)acetamidine + L-Glutamate (R04463, EC 6.3.5.3). Catalysed by phosphoribosylformylglycinamidine synthase subunit PurS: purS (LLE51_013095); phosphoribosylformylglycinamidine synthase subunit PurQ / glutaminase: purQ (LLE51_013110); phosphoribosylformylglycinamidine synthase subunit PurL: purL (LLE51_008440).
(5) 2-(Formamido)-N1-(5'-phosphoribosyl)acetamidine <=> Aminoimidazole ribotide. ATP + 2-(Formamido)-N1-(5'-phosphoribosyl)acetamidine <=> ADP + Orthophosphate + Aminoimidazole ribotide (R04208, EC 6.3.3.1). Catalysed by phosphoribosylformylglycinamidine cyclo-ligase: purM (LLE51_008960).
(6) Aminoimidazole ribotide <=> 5-Carboxyamino-1-(5-phospho-D-ribosyl)imidazole. Reaction R07404.
(7) 5-Carboxyamino-1-(5-phospho-D-ribosyl)imidazole <=> 1-(5-Phospho-D-ribosyl)-5-amino-4-imidazolecarboxylate. Reaction R07405.
(8) 1-(5-Phospho-D-ribosyl)-5-amino-4-imidazolecarboxylate <=> 1-(5'-Phosphoribosyl)-5-amino-4-(N-succinocarboxamide)-imidazole. ATP + 1-(5-Phospho-D-ribosyl)-5-amino-4-imidazolecarboxylate + L-Aspartate <=> ADP + Orthophosphate + 1-(5'-Phosphoribosyl)-5-amino-4-(N-succinocarboxamide)-imidazole (R04591, EC 6.3.2.6). Catalysed by phosphoribosylaminoimidazole-succinocarboxamide synthase: LLE51_006355.
(9) 1-(5'-Phosphoribosyl)-5-amino-4-(N-succinocarboxamide)-imidazole <=> 1-(5'-Phosphoribosyl)-5-amino-4-imidazolecarboxamide. 1-(5'-Phosphoribosyl)-5-amino-4-(N-succinocarboxamide)-imidazole <=> Fumarate + 1-(5'-Phosphoribosyl)-5-amino-4-imidazolecarboxamide (R04559, EC 4.3.2.2). Catalysed by adenylosuccinate lyase: purB (LLE51_013065).
(10) 1-(5'-Phosphoribosyl)-5-amino-4-imidazolecarboxamide <=> 1-(5'-Phosphoribosyl)-5-formamido-4-imidazolecarboxamide. 10-Formyltetrahydrofolate + 1-(5'-Phosphoribosyl)-5-amino-4-imidazolecarboxamide <=> Tetrahydrofolate + 1-(5'-Phosphoribosyl)-5-formamido-4-imidazolecarboxamide (R04560, EC 2.1.2.3). Catalysed by phosphoribosylaminoimidazolecarboxamide formyltransferase / IMP cyclohydrolase: purH (LLE51_001860).
(11) 1-(5'-Phosphoribosyl)-5-formamido-4-imidazolecarboxamide <=> IMP. IMP + H2O <=> 1-(5'-Phosphoribosyl)-5-formamido-4-imidazolecarboxamide (R01127, EC 3.5.4.10). Catalysed by phosphoribosylaminoimidazolecarboxamide formyltransferase / IMP cyclohydrolase: purH.

Histidine biosynthesis, PRPP => histidine (module M00026, complete in this genome):
(1) 5-Phospho-alpha-D-ribose 1-diphosphate <=> 1-(5-Phospho-D-ribosyl)-ATP. 1-(5-Phospho-D-ribosyl)-ATP + Diphosphate <=> ATP + 5-Phospho-alpha-D-ribose 1-diphosphate (R01071, EC 2.4.2.17). Catalysed by ATP phosphoribosyltransferase: hisG (LLE51_006455).
(2) 1-(5-Phospho-D-ribosyl)-ATP <=> Phosphoribosyl-AMP. Reaction R04035.
(3) Phosphoribosyl-AMP <=> 5-(5-Phospho-D-ribosylaminoformimino)-1-(5-phosphoribosyl)-imidazole-4-carboxamide. Phosphoribosyl-AMP + H2O <=> 5-(5-Phospho-D-ribosylaminoformimino)-1-(5-phosphoribosyl)-imidazole-4-carboxamide (R04037, EC 3.5.4.19). Catalysed by phosphoribosyl-AMP cyclohydrolase: hisI (LLE51_010045).
(4) 5-(5-Phospho-D-ribosylaminoformimino)-1-(5-phosphoribosyl)-imidazole-4-carboxamide <=> N-(5'-Phospho-D-1'-ribulosylformimino)-5-amino-1-(5''-phospho-D-ribosyl)-4-imidazolecarboxamide. Reaction R04640.
(5) N-(5'-Phospho-D-1'-ribulosylformimino)-5-amino-1-(5''-phospho-D-ribosyl)-4-imidazolecarboxamide <=> D-erythro-1-(Imidazol-4-yl)glycerol 3-phosphate. N-(5'-Phospho-D-1'-ribulosylformimino)-5-amino-1-(5''-phospho-D-ribosyl)-4-imidazolecarboxamide + L-Glutamine <=> D-erythro-1-(Imidazol-4-yl)glycerol 3-phosphate + 1-(5'-Phosphoribosyl)-5-amino-4-imidazolecarboxamide + L-Glutamate (R04558, EC 4.3.2.10). Catalysed by imidazole glycerol-phosphate synthase subunit HisF: hisF (LLE51_002645); imidazole glycerol-phosphate synthase subunit HisH: hisH (LLE51_002635).
(6) D-erythro-1-(Imidazol-4-yl)glycerol 3-phosphate <=> 3-(Imidazol-4-yl)-2-oxopropyl phosphate. Reaction R03457.
(7) 3-(Imidazol-4-yl)-2-oxopropyl phosphate <=> L-Histidinol phosphate. Reaction R03243.
(8) L-Histidinol phosphate <=> L-Histidinol. L-Histidinol phosphate + H2O <=> L-Histidinol + Orthophosphate (R03013, EC 3.1.3.15). Catalysed by histidinol-phosphatase: hisN (LLE51_016565).
(9) L-Histidinol <=> L-Histidinal. L-Histidinol + NAD+ <=> L-Histidinal + NADH + H+ (R03012, EC 1.1.1.23). Catalysed by histidinol dehydrogenase: hisD (LLE51_005920).
(10) L-Histidinal <=> L-Histidine. L-Histidinal + H2O + NAD+ <=> L-Histidine + NADH + H+ (R01163, EC 1.1.1.23). Catalysed by histidinol dehydrogenase: hisD.

Glyoxylate cycle (module M00012, complete in this genome):
(1) Acetyl-CoA + Oxaloacetate <=> Citrate. Citrate + CoA <=> Acetyl-CoA + H2O + Oxaloacetate (R00351, EC 2.3.3.1). Catalysed by citrate synthase: gltA (LLE51_010485).
(2) Citrate <=> cis-Aconitate. Citrate <=> cis-Aconitate + H2O (R01325, EC 4.2.1.3). Catalysed by aconitate hydratase A / 2-methylisocitrate dehydratase: acnA (LLE51_002325).
(3) cis-Aconitate <=> Isocitrate. Isocitrate <=> cis-Aconitate + H2O (R01900, EC 4.2.1.3). Catalysed by aconitate hydratase A / 2-methylisocitrate dehydratase: acnA.
(4) Isocitrate <=> Glyoxylate. Isocitrate <=> Succinate + Glyoxylate (R00479, EC 4.1.3.1). Catalysed by isocitrate/methylisocitrate lyase: aceA (LLE51_006230).
(5) Acetyl-CoA + Glyoxylate <=> (S)-Malate. (S)-Malate + CoA <=> Acetyl-CoA + H2O + Glyoxylate (R00472, EC 2.3.3.9). Catalysed by malate synthase: LLE51_004960.
(6) (S)-Malate <=> Oxaloacetate. (S)-Malate + NAD+ <=> Oxaloacetate + NADH + H+ (R00342, EC 1.1.1.37). Catalysed by malate dehydrogenase: mdh (LLE51_002265).

Shikimate pathway, phosphoenolpyruvate + erythrose-4P => chorismate (module M00022, complete in this genome):
(1) Phosphoenolpyruvate + D-Erythrose 4-phosphate <=> 2-Dehydro-3-deoxy-D-arabino-heptonate 7-phosphate. Phosphoenolpyruvate + D-Erythrose 4-phosphate + H2O <=> 2-Dehydro-3-deoxy-D-arabino-heptonate 7-phosphate + Orthophosphate (R01826, EC 2.5.1.54). Catalysed by 3-deoxy-7-phosphoheptulonate synthase: LLE51_013460.
(2) 2-Dehydro-3-deoxy-D-arabino-heptonate 7-phosphate <=> 3-Dehydroquinate. 2-Dehydro-3-deoxy-D-arabino-heptonate 7-phosphate <=> 3-Dehydroquinate + Orthophosphate (R03083, EC 4.2.3.4). Catalysed by 3-dehydroquinate synthase: aroB (LLE51_000465).
(3) 3-Dehydroquinate <=> 3-Dehydroshikimate. 3-Dehydroquinate <=> 3-Dehydroshikimate + H2O (R03084, EC 4.2.1.10). Catalysed by 3-dehydroquinate dehydratase II: aroQ (LLE51_012110).
(4) 3-Dehydroshikimate <=> Shikimate. Reaction R02413.
(5) Shikimate <=> Shikimate 3-phosphate. Reaction R02412.
(6) Shikimate 3-phosphate <=> 5-O-(1-Carboxyvinyl)-3-phosphoshikimate. Phosphoenolpyruvate + Shikimate 3-phosphate <=> Orthophosphate + 5-O-(1-Carboxyvinyl)-3-phosphoshikimate (R03460, EC 2.5.1.19). Catalysed by 3-phosphoshikimate 1-carboxyvinyltransferase: aroA (LLE51_003070).
(7) 5-O-(1-Carboxyvinyl)-3-phosphoshikimate <=> Chorismate. 5-O-(1-Carboxyvinyl)-3-phosphoshikimate <=> Chorismate + Orthophosphate (R01714, EC 4.2.3.5). Catalysed by chorismate synthase: aroC (LLE51_007225).

Citrate cycle, second carbon oxidation, 2-oxoglutarate => oxaloacetate (module M00011, complete in this genome):
(1) 2-Oxoglutarate + Enzyme N6-(lipoyl)lysine => [Dihydrolipoyllysine-residue succinyltransferase] S-succinyldihydrolipoyllysine. Reaction R00621 then R03316 or R01700.
(2) [Dihydrolipoyllysine-residue succinyltransferase] S-succinyldihydrolipoyllysine => Succinyl-CoA + Enzyme N6-(dihydrolipoyl)lysine. Succinyl-CoA + Enzyme N6-(dihydrolipoyl)lysine <=> CoA + [Dihydrolipoyllysine-residue succinyltransferase] S-succinyldihydrolipoyllysine (R02570, EC 2.3.1.61). Catalysed by 2-oxoglutarate dehydrogenase E2 component (dihydrolipoamide succinyltransferase): odhB (LLE51_002245).
(3) Enzyme N6-(dihydrolipoyl)lysine <=> Enzyme N6-(lipoyl)lysine. Enzyme N6-(dihydrolipoyl)lysine + NAD+ <=> Enzyme N6-(lipoyl)lysine + NADH + H+ (R07618, EC 1.8.1.4). Catalysed by dihydrolipoyl dehydrogenase: lpdA (LLE51_002235), lpdA (LLE51_010115), lpdA (LLE51_010605).
(4) Succinyl-CoA <=> Succinate. ATP + Succinate + CoA <=> ADP + Orthophosphate + Succinyl-CoA (R00405, EC 6.2.1.5). Catalysed by succinyl-CoA synthetase alpha subunit: sucD (LLE51_002255); succinyl-CoA synthetase beta subunit: sucC (LLE51_002260).
(5) Succinate <=> Fumarate. Quinone + Succinate <=> Hydroquinone + Fumarate (R02164, EC 1.3.5.1). Catalysed by succinate dehydrogenase flavoprotein subunit: sdhA (LLE51_002150); succinate dehydrogenase iron-sulfur subunit: LLE51_002145; succinate dehydrogenase membrane anchor subunit: sdhD (LLE51_002155).
(6) Fumarate <=> (S)-Malate. (S)-Malate <=> Fumarate + H2O (R01082, EC 4.2.1.2). Catalysed by fumarate hydratase, class II: fumC (LLE51_006475).
(7) (S)-Malate <=> Oxaloacetate. Reaction R00342 (mdh), as in step 6 of module M00012.

Gluconeogenesis, oxaloacetate => fructose-6P (module M00003, complete in this genome):
(1) Oxaloacetate <=> Phosphoenolpyruvate. ATP + Oxaloacetate <=> ADP + Phosphoenolpyruvate + CO2 (R00341, EC 4.1.1.49). Catalysed by phosphoenolpyruvate carboxykinase (ATP): LLE51_002675.
(2) Phosphoenolpyruvate <=> 2-Phospho-D-glycerate. 2-Phospho-D-glycerate <=> Phosphoenolpyruvate + H2O (R00658, EC 4.2.1.11). Catalysed by enolase 1/2/3: eno (LLE51_010575).
(3) 2-Phospho-D-glycerate <=> 3-Phospho-D-glycerate. Reaction R01518.
(4) 3-Phospho-D-glycerate <=> 3-Phospho-D-glyceroyl phosphate. Reaction R01512.
(5) 3-Phospho-D-glyceroyl phosphate <=> D-Glyceraldehyde 3-phosphate. D-Glyceraldehyde 3-phosphate + Orthophosphate + NAD+ <=> 3-Phospho-D-glyceroyl phosphate + NADH + H+ (R01061, EC 1.2.1.12). Catalysed by glyceraldehyde 3-phosphate dehydrogenase (phosphorylating): gap (LLE51_001280).
(6) D-Glyceraldehyde 3-phosphate <=> Glycerone phosphate (R01015, EC 5.3.1.1). Catalysed by triosephosphate isomerase (TIM): tpiA (LLE51_010540).
(7) Glycerone phosphate + D-Glyceraldehyde 3-phosphate <=> D-Fructose 1,6-bisphosphate. Reaction R01068.
(8) D-Fructose 1,6-bisphosphate <=> D-Fructose 6-phosphate. D-Fructose 1,6-bisphosphate + H2O <=> D-Fructose 6-phosphate + Orthophosphate (R00762, EC 3.1.3.11). Catalysed by fructose-1,6-bisphosphatase II / sedoheptulose-1,7-bisphosphatase: glpX (LLE51_012215).

Pentose phosphate pathway, oxidative phase, glucose-6P => ribulose-5P (module M00006, complete in this genome):
(1) beta-D-Glucose 6-phosphate <=> D-Glucono-1,5-lactone 6-phosphate. beta-D-Glucose 6-phosphate + NADP+ <=> D-Glucono-1,5-lactone 6-phosphate + NADPH + H+ (R02736, EC 1.1.1.363, 1.1.1.49). Catalysed by glucose-6-phosphate 1-dehydrogenase: zwf (LLE51_006165). Alternatively: beta-D-Glucose 6-phosphate + NAD+ <=> D-Glucono-1,5-lactone 6-phosphate + NADH + H+ (R10907, EC 1.1.1.363). Catalysed by glucose-6-phosphate 1-dehydrogenase: zwf.
(2) D-Glucono-1,5-lactone 6-phosphate <=> 6-Phospho-D-gluconate. D-Glucono-1,5-lactone 6-phosphate + H2O <=> 6-Phospho-D-gluconate (R02035, EC 3.1.1.31). Catalysed by 6-phosphogluconolactonase: pgl (LLE51_006160).
(3) 6-Phospho-D-gluconate <=> D-Ribulose 5-phosphate. 6-Phospho-D-gluconate + NADP+ <=> D-Ribulose 5-phosphate + CO2 + NADPH + H+ (R01528, EC 1.1.1.44). Catalysed by 6-phosphogluconate dehydrogenase: gnd (LLE51_008250), gndA (LLE51_016385). Alternatively: 6-Phospho-D-gluconate + NAD+ <=> D-Ribulose 5-phosphate + CO2 + NADH + H+ (R10221, EC 1.1.1.343). Catalysed by 6-phosphogluconate dehydrogenase: gnd, gndA.

Lysine biosynthesis, succinyl-DAP pathway, aspartate => lysine (module M00016, complete in this genome):
(1) L-Aspartate <=> 4-Phospho-L-aspartate. Reaction R00480.
(2) 4-Phospho-L-aspartate <=> L-Aspartate 4-semialdehyde. Reaction R02291.
(3) L-Aspartate 4-semialdehyde <=> (2S,4S)-4-Hydroxy-2,3,4,5-tetrahydrodipicolinate. Reaction R10147.
(4) (2S,4S)-4-Hydroxy-2,3,4,5-tetrahydrodipicolinate <=> 2,3,4,5-Tetrahydrodipicolinate. 2,3,4,5-Tetrahydrodipicolinate + NAD+ + H2O <=> (2S,4S)-4-Hydroxy-2,3,4,5-tetrahydrodipicolinate + NADH + H+ (R04198, EC 1.17.1.8). Catalysed by 4-hydroxy-tetrahydrodipicolinate reductase: dapB (LLE51_002990). Alternatively: 2,3,4,5-Tetrahydrodipicolinate + NADP+ + H2O <=> (2S,4S)-4-Hydroxy-2,3,4,5-tetrahydrodipicolinate + NADPH + H+ (R04199, EC 1.17.1.8). Catalysed by 4-hydroxy-tetrahydrodipicolinate reductase: dapB.
(5) 2,3,4,5-Tetrahydrodipicolinate <=> N-Succinyl-2-L-amino-6-oxoheptanedioate. Succinyl-CoA + 2,3,4,5-Tetrahydrodipicolinate + H2O <=> CoA + N-Succinyl-2-L-amino-6-oxoheptanedioate (R04365, EC 2.3.1.117). Catalysed by 2,3,4,5-tetrahydropyridine-2,6-dicarboxylate N-succinyltransferase: dapD (LLE51_004905).
(6) N-Succinyl-2-L-amino-6-oxoheptanedioate <=> N-Succinyl-LL-2,6-diaminoheptanedioate. Reaction R04475.
(7) N-Succinyl-LL-2,6-diaminoheptanedioate <=> LL-2,6-Diaminoheptanedioate. Reaction R02734.
(8) LL-2,6-Diaminoheptanedioate <=> meso-2,6-Diaminoheptanedioate (R02735, EC 5.1.1.7). Catalysed by diaminopimelate epimerase: dapF (LLE51_002280).
(9) meso-2,6-Diaminoheptanedioate <=> L-Lysine. meso-2,6-Diaminoheptanedioate <=> L-Lysine + CO2 (R00451, EC 4.1.1.20). Catalysed by diaminopimelate decarboxylase: lysA (LLE51_000320).

UDP-MurNAc biosynthesis, Fru-6P => UDP-MurNAc (module M00995, complete in this genome):
(1) D-Fructose 6-phosphate <=> D-Glucosamine 6-phosphate. Reaction R00768.
(2) D-Glucosamine 6-phosphate <=> alpha-D-Glucosamine 1-phosphate. Reaction R02060.
(3) alpha-D-Glucosamine 1-phosphate <=> N-Acetyl-alpha-D-glucosamine 1-phosphate. Acetyl-CoA + alpha-D-Glucosamine 1-phosphate <=> CoA + N-Acetyl-alpha-D-glucosamine 1-phosphate (R05332, EC 2.3.1.157). Catalysed by bifunctional UDP-N-acetylglucosamine pyrophosphorylase / glucosamine-1-phosphate N-acetyltransferase: glmU (LLE51_011375).
(4) N-Acetyl-alpha-D-glucosamine 1-phosphate <=> UDP-N-acetyl-alpha-D-glucosamine. UTP + N-Acetyl-alpha-D-glucosamine 1-phosphate <=> Diphosphate + UDP-N-acetyl-alpha-D-glucosamine (R00416, EC 2.7.7.23). Catalysed by bifunctional UDP-N-acetylglucosamine pyrophosphorylase / glucosamine-1-phosphate N-acetyltransferase: glmU.
(5) UDP-N-acetyl-alpha-D-glucosamine <=> UDP-N-acetyl-3-(1-carboxyvinyl)-D-glucosamine. Phosphoenolpyruvate + UDP-N-acetyl-alpha-D-glucosamine <=> UDP-N-acetyl-3-(1-carboxyvinyl)-D-glucosamine + Orthophosphate (R00660, EC 2.5.1.7). Catalysed by UDP-N-acetylglucosamine 1-carboxyvinyltransferase: murA (LLE51_005910).
(6) UDP-N-acetyl-3-(1-carboxyvinyl)-D-glucosamine <=> UDP-N-acetylmuramate. UDP-N-acetylmuramate + NAD+ <=> UDP-N-acetyl-3-(1-carboxyvinyl)-D-glucosamine + NADH + H+ (R03191, EC 1.3.1.98). Catalysed by UDP-N-acetylmuramate dehydrogenase: murB (LLE51_014580). Alternatively: UDP-N-acetylmuramate + NADP+ <=> UDP-N-acetyl-3-(1-carboxyvinyl)-D-glucosamine + NADPH + H+ (R03192, EC 1.3.1.98). Catalysed by UDP-N-acetylmuramate dehydrogenase: murB.

Pyrimidine degradation, uracil => beta-alanine, thymine => 3-aminoisobutanoate (module M00046, complete in this genome):
(1) Uracil <=> 5,6-Dihydrouracil. 5,6-Dihydrouracil + NAD+ <=> Uracil + NADH + H+ (R00977, EC 1.3.1.1). Catalysed by dihydropyrimidine dehydrogenase (NAD+) subunit PreA: preA (LLE51_003380).
(2) 5,6-Dihydrouracil <=> 3-Ureidopropionate. 5,6-Dihydrouracil + H2O <=> 3-Ureidopropionate (R02269, EC 3.5.2.2). Catalysed by dihydropyrimidinase: hydA (LLE51_003405).
(3) 3-Ureidopropionate <=> beta-Alanine. Reaction R00905.
(4) New starting compound: Thymine <=> (R)-5,6-Dihydrothymine. (R)-5,6-Dihydrothymine + NAD+ <=> Thymine + NADH + H+ (R11026, EC 1.3.1.1). Catalysed by dihydropyrimidine dehydrogenase (NAD+) subunit PreA: preA.
(5) (R)-5,6-Dihydrothymine <=> (R)-3-Ureidoisobutyrate. (R)-5,6-Dihydrothymine + H2O <=> (R)-3-Ureidoisobutyrate (R03055, EC 3.5.2.2). Catalysed by dihydropyrimidinase: hydA.
(6) (R)-3-Ureidoisobutyrate <=> (R)-3-Amino-2-methylpropanoate. Reaction R04666.

Pentose phosphate pathway, non-oxidative phase, fructose-6P => ribose-5P (module M00007, complete in this genome):
(1) D-Fructose 6-phosphate + D-Glyceraldehyde 3-phosphate <=> D-Erythrose 4-phosphate + D-Xylulose 5-phosphate (R01067, EC 2.2.1.1). Catalysed by transketolase: tkt (LLE51_001285).
(2) D-Erythrose 4-phosphate + D-Fructose 6-phosphate <=> Sedoheptulose 7-phosphate + D-Glyceraldehyde 3-phosphate. Sedoheptulose 7-phosphate + D-Glyceraldehyde 3-phosphate <=> D-Erythrose 4-phosphate + D-Fructose 6-phosphate (R08575, EC 2.2.1.2). Catalysed by transaldolase: fsa (LLE51_001785).
(3) Sedoheptulose 7-phosphate + D-Glyceraldehyde 3-phosphate <=> D-Ribose 5-phosphate + D-Xylulose 5-phosphate (R01641, EC 2.2.1.1). Catalysed by transketolase: tkt.
(4) D-Xylulose 5-phosphate <=> D-Ribulose 5-phosphate. Reaction R01529.
(5) D-Ribulose 5-phosphate <=> D-Ribose 5-phosphate. D-Ribose 5-phosphate <=> D-Ribulose 5-phosphate (R01056, EC 5.3.1.6). Catalysed by ribose 5-phosphate isomerase A: rpiA (LLE51_013485).

Leucine biosynthesis, 2-oxoisovalerate => 2-oxoisocaproate (module M00432, complete in this genome):
(1) 3-Methyl-2-oxobutanoic acid + Acetyl-CoA <=> alpha-Isopropylmalate. alpha-Isopropylmalate + CoA <=> Acetyl-CoA + 3-Methyl-2-oxobutanoic acid + H2O (R01213, EC 2.3.3.13). Catalysed by 2-isopropylmalate synthase: cimA (LLE51_008660), leuA (LLE51_015780).
(2) alpha-Isopropylmalate => (2R,3S)-3-Isopropylmalate. alpha-Isopropylmalate <=> 2-Isopropylmaleate + H2O (R03968, EC 4.2.1.33). Catalysed by 3-isopropylmalate/(R)-2-methylmalate dehydratase large subunit: leuC (LLE51_002190); 3-isopropylmalate/(R)-2-methylmalate dehydratase small subunit: leuD (LLE51_002450). Then: (2R,3S)-3-Isopropylmalate <=> 2-Isopropylmaleate + H2O (R04001, EC 4.2.1.33). Catalysed by 3-isopropylmalate/(R)-2-methylmalate dehydratase large subunit: leuC; 3-isopropylmalate/(R)-2-methylmalate dehydratase small subunit: leuD.
(3) (2R,3S)-3-Isopropylmalate <=> 4-Methyl-2-oxopentanoate. (2R,3S)-3-Isopropylmalate + NAD+ <=> (2S)-2-Isopropyl-3-oxosuccinate + NADH + H+ (R04426, EC 1.1.1.85). Catalysed by 3-isopropylmalate dehydrogenase: leuB (LLE51_002445). Then: 4-Methyl-2-oxopentanoate + CO2 <=> (2S)-2-Isopropyl-3-oxosuccinate (R01652). Non-enzymatic.

Lipoic acid biosynthesis, plants and bacteria, octanoyl-ACP => dihydrolipoyl-E2/H (module M00881, complete in this genome):
(1) Octanoyl-[acp] <=> [Lipoyl-carrier protein E2]-N6-octanoyl-L-lysine. Octanoyl-[acp] + Lipoyl-carrier protein E2 <=> [Lipoyl-carrier protein E2]-N6-octanoyl-L-lysine + Acyl-carrier protein (R12427, EC 2.3.1.181). Catalysed by lipoyl(octanoyl) transferase: lipB (LLE51_010140).
(2) [Lipoyl-carrier protein E2]-N6-octanoyl-L-lysine <=> Enzyme N6-(dihydrolipoyl)lysine. [Lipoyl-carrier protein E2]-N6-octanoyl-L-lysine + [Fe-S] cluster scaffold protein carrying a [4Fe-4S]2+ cluster + 2 S-Adenosyl-L-methionine + 2 Reduced [2Fe-2S] ferredoxin + 8 H+ <=> Enzyme N6-(dihydrolipoyl)lysine + [Fe-S] cluster scaffold protein + 2 Hydrogen sulfide + 4 Fe2+ + 2 L-Methionine + 2 5'-Deoxyadenosine + 2 Oxidized [2Fe-2S] ferredoxin (R12423, EC 2.8.1.8). Catalysed by lipoyl synthase: lipA (LLE51_010620).
(3) From the substrate of step 1: Octanoyl-[acp] <=> [Glycine cleavage system H]-N6-octanoyl-L-lysine. Octanoyl-[acp] + Glycine cleavage system H <=> [Glycine cleavage system H]-N6-octanoyl-L-lysine + Acyl-carrier protein (R12428, EC 2.3.1.181). Catalysed by lipoyl(octanoyl) transferase: lipB.
(4) [Glycine cleavage system H]-N6-octanoyl-L-lysine <=> Dihydrolipoylprotein. [Glycine cleavage system H]-N6-octanoyl-L-lysine + [Fe-S] cluster scaffold protein carrying a [4Fe-4S]2+ cluster + 2 S-Adenosyl-L-methionine + 2 Reduced [2Fe-2S] ferredoxin + 8 H+ <=> Dihydrolipoylprotein + [Fe-S] cluster scaffold protein + 2 Hydrogen sulfide + 4 Fe2+ + 2 L-Methionine + 2 5'-Deoxyadenosine + 2 Oxidized [2Fe-2S] ferredoxin (R12424, EC 2.8.1.8). Catalysed by lipoyl synthase: lipA.

Betaine biosynthesis, choline => betaine (module M00555, complete in this genome):
(1) Choline <=> Betaine aldehyde. Choline + Acceptor <=> Betaine aldehyde + Reduced acceptor (R01025, EC 1.1.99.1). Catalysed by choline dehydrogenase: betA (LLE51_007670).
(2) Betaine aldehyde <=> Betaine. Betaine aldehyde + NAD+ + H2O <=> Betaine + NADH + 2 H+ (R02565, EC 1.2.1.8). Catalysed by betaine-aldehyde dehydrogenase: betB (LLE51_007665). Alternatively: Betaine aldehyde + NADP+ + H2O <=> Betaine + NADPH + 2 H+ (R02566, EC 1.2.1.8). Catalysed by betaine-aldehyde dehydrogenase: betB.
